Biotin metabolism in Saprospira grandis (strain Lewin)
Subsystem of Path2Models BMID000000140803, a genome-scale metabolic model of Saprospira grandis (strain Lewin). It holds 15 reactions and 10 genes.
The model assigns no subsystems; reactions are grouped by the KEGG pathway of their KEGG reaction, so a group may be only a fragment of its pathway. Arrows are two-way because the pipeline did not curate directions.

1. Biotinyl-5'-AMP:apo-[carboxylase] ligase (AMP-forming), EC 6.3.4.10, 6.3.4.11, 6.3.4.15, 6.3.4.9
   H(+) + AMP + Holo-[carboxylase] ⇌ biotinyl-5'-AMP + Apo-[carboxylase]  (intracellular)
   Genes: SGRA_1336

2. biotin:CoA ligase (AMP-forming), EC 6.2.1.11, 6.3.4.10, 6.3.4.11, 6.3.4.15, 6.3.4.9
   H(+) + ATP + biotin ⇌ diphosphate(3-) + biotinyl-5'-AMP  (intracellular)
   Genes: SGRA_1336

3. dethiobiotin:sulfur sulfurtransferase, EC 2.8.1.6
   2 H(+) + dethiobiotin(1-) + 2 S-adenosyl-L-methionine + 2 e(-) + a sulfur acceptor ⇌ biotin + 2 5'-deoxyadenosine + 2 L-methionine zwitterion  (intracellular)
   Genes: SGRA_3731

4. 7,8-Diaminononanoate:carbon-dioxide cyclo-ligase, EC 6.3.3.3
   3 H(+) + dethiobiotin(1-) + ADP + phosphate ⇌ 7,8-diaminononanoate cation + CO(2) + ATP  (intracellular)
   Genes: SGRA_1647

5. 6-Carboxyhexanoyl-CoA:L-alanine C-carboxyhexanoyltransferase (decarboxylating), EC 2.3.1.47
   H(+) + L-alanine zwitterion + pimeloyl-CoA(5-) ⇌ 8-amino-7-oxononanoic acid zwitterion + CoA + CO(2)  (intracellular)
   Genes: SGRA_1160

6. S-Adenosyl-L-methionine:8-amino-7-oxononanoate aminotransferase, EC 2.6.1.62
   8-amino-7-oxononanoic acid zwitterion + S-adenosyl-L-methionine ⇌ 7,8-diaminononanoate cation + S-adenosyl-4-methylthio-2-oxobutanoate  (intracellular)
   Genes: SGRA_3899

7. RXN-11484.c, EC 2.3.1.47
   8-amino-7-oxononanoic acid zwitterion + CO(2) + holo-[acyl-carrier protein] ⇌ Pimelyl-[acyl-carrier protein] + L-alanine zwitterion  (intracellular)
   Genes: SGRA_1160

8. glutaryl-[acp]-methyl-ester:malonyl-[acyl-carrier protein] C-acyltransferase (decarboxylating), EC 2.3.1.179, 2.3.1.41
   CO(2) + holo-[acyl-carrier protein] + 3-Ketopimeloyl-[acp] methyl ester ⇌ carboxyacetyl-[acyl-carrier protein] + Glutaryl-[acp] methyl ester  (intracellular)
   Genes: SGRA_2509

9. glutaryl-[acp]-methyl-ester:NADP+ oxidoreductase, EC 1.3.1.10
   H(+) + NADPH + Enoylglutaryl-[acp] methyl ester ⇌ NADP(+) + Glutaryl-[acp] methyl ester  (intracellular)
   Genes: SGRA_2103

10. 3-hydroxyglutaryl-[acp]-methyl-ester:NADP+ oxidoreductase, EC 1.1.1.100
   H(+) + NADPH + 3-Ketoglutaryl-[acp] methyl ester ⇌ NADP(+) + 3-Hydroxyglutaryl-[acp] methyl ester  (intracellular)
   Genes: SGRA_2894 or SGRA_3566

11. 3-hydroxyglutaryl-[acp]-methyl-ester hydro-lyase, EC 4.2.1.59
   H2O + Enoylglutaryl-[acp] methyl ester ⇌ 3-Hydroxyglutaryl-[acp] methyl ester  (intracellular)
   Genes: SGRA_1402

12. 3-hydroxypimeloyl-[acp]-methyl-ester:NADP+ oxidoreductase, EC 1.1.1.100
   H(+) + NADPH + 3-Ketopimeloyl-[acp] methyl ester ⇌ NADP(+) + 3-Hydroxypimeloyl-[acp] methyl ester  (intracellular)
   Genes: SGRA_2894 or SGRA_3566

13. 3-hydroxypimeloyl-[acp]-methyl-ester hydro-lyase, EC 4.2.1.59
   H2O + Enoylpimeloyl-[acp] methyl ester ⇌ 3-Hydroxypimeloyl-[acp] methyl ester  (intracellular)
   Genes: SGRA_1402

14. pimelyl-[acyl-carrier protein]-methyl-ester:NADP+ oxidoreductase, EC 1.3.1.10
   H(+) + NADPH + Enoylpimeloyl-[acp] methyl ester ⇌ Pimelyl-[acyl-carrier protein] methyl ester + NADP(+)  (intracellular)
   Genes: SGRA_2103

15. malonyl-[acyl-carrier protein]-methyl-ester:malonyl-[acyl-carrier protein] C-acyltransferase, EC 2.3.1.179, 2.3.1.41
   CO(2) + holo-[acyl-carrier protein] + 3-Ketoglutaryl-[acp] methyl ester ⇌ carboxyacetyl-[acyl-carrier protein] + Malonyl-[acp] methyl ester  (intracellular)
   Genes: SGRA_2509